T_maritima_iLJ478 (ankueken/network_reduction_by_balanced_complexes): Butanoate metabolism
Organism: Thermotoga maritima MSB8
4 reactions and 2 genes.
The model file names no subsystems; reactions are grouped by the subsystem or pathway that their identifiers have in BiGG, VMH, KEGG or MetaCyc, so a group may be only a fragment of its pathway.

1. HCO3 equilibration reaction (HCO3E_f), EC 4.2.1.1
   CO2 + H2O => H+ + Bicarbonate  (cytosol)
   Genes: S_0001

2. HCO3 equilibration reaction (HCO3E_b), EC 4.2.1.1
   H+ + Bicarbonate => CO2 + H2O  (cytosol)
   Genes: S_0001

3. Phosphate butyryltransferase (PBUTT_f), EC 2.3.1.19
   Butanoyl-CoA + Phosphate => Butanoyl phosphate + CoA  (cytosol)
   Genes: TM1755

4. Phosphate butyryltransferase (PBUTT_b), EC 2.3.1.19
   Butanoyl phosphate + CoA => Butanoyl-CoA + Phosphate  (cytosol)
   Genes: TM1755

Genes: S_0001, TM1755